One subsystem of bin20.fa_assembly.RAST.mdl (vicru93/Community-scale-metabolic-modelling-in-AD), a genome-scale metabolic model of an organism or community that the file does not name: 7 reactions and 6 genes.
The model file names no subsystems; reactions are grouped by the subsystem or pathway that their identifiers have in BiGG, VMH, KEGG or MetaCyc, so a group may be only a fragment of its pathway.

reaction | equation | compartment | EC | gene rule | PMID
potassium irreversible transport via proton symporter | H+ [extracellular space] + K+ [extracellular space] ⇌ H+ [cytosol] + K+ [cytosol] | several | 2.A.37.-.- | bin20.fa_assembly.RAST.CDS.1055_mRNA and bin20.fa_assembly.RAST.CDS.1055 and bin20.fa_assembly.RAST.CDS.601 and bin20.fa_assembly.RAST.CDS.601_mRNA | -
Cob(1)alamin transport via ABC system (periplasm) | H2O [cytosol] + ATP [cytosol] + Cbl [extracellular space] → ADP [cytosol] + Phosphate [cytosol] + H+ [cytosol] + Cbl [cytosol] | several | 3.6.3.33 | bin20.fa_assembly.RAST.CDS.1256 and bin20.fa_assembly.RAST.CDS.1255 | -
Methanol diffusion | Methanol [extracellular space] ⇌ Methanol [cytosol] | several | - | - | -
ethanol transport via diffusion (extracellular to periplasm) | Ethanol [cytosol] ⇌ Ethanol [extracellular space] | several | - | - | -
sulfite transport via diffusion (extracellular to periplasm) | Sulfite [cytosol] ⇌ Sulfite [extracellular space] | several | - | - | -
GABA-specific permease | H+ [extracellular space] + 5-Aminolevulinate [extracellular space] → H+ [cytosol] + 5-Aminolevulinate [cytosol] | several | - | - | -
NADP transporter | NADP [extracellular space] → NADP [cytosol] | several | - | - | -

Subsystem: Transport, extracellular